Nitrogen cycle - Shewanella sp. JNE2
KEGG pathway shej01310
Organism: Shewanella sp. JNE2 (Prokaryotes > Bacteria > other Gammaproteobacteria > Shewanella)
The steps and any description are KEGG's general ones. This genome's genes are matched to them by orthology.
Class: Pathway map

[Dissimilatory nitrate reduction, nitrate => ammonia (module M00530, partly present)]
(1) Nitrate => Nitrite. Nitrite + Acceptor + H2O <=> Nitrate + Reduced acceptor (R00798, EC 1.7.99.-). Catalysed by nitrate reductase (cytochrome): napA (MZ182_09675), napA (MZ182_16810); nitrate reductase (cytochrome), electron transfer subunit: MZ182_09680, napB (MZ182_16825). Alternatively: 2 Ferrocytochrome + Nitrate <=> 2 Ferricytochrome + Nitrite + H2O (R03071, EC 1.9.6.1). Catalysed by nitrate reductase (cytochrome): napA.
(2) Nitrite => Ammonia. Ammonia + 2 H2O + 6 Ferricytochrome c <=> Nitrite + 6 Ferrocytochrome c + 6 H+ (R05712, EC 1.7.2.2). Catalysed by nitrite reductase (cytochrome c-552): nrfA (MZ182_03095), MZ182_12855, MZ182_18730.

[Further reactions]
* Nitric oxide => Nitrous oxide. 2 Nitric oxide + 2 Ferrocytochrome c + 2 H+ <=> Nitrous oxide + 2 Ferricytochrome c + H2O (R00294, EC 1.7.2.5). Catalysed by nitric oxide reductase subunit B: MZ182_16405.
